Bacteroides_SEED_model (alejandrocs98/masters-thesis): Peptidoglycan biosynthesis
Organism: an organism or community that the file does not name
7 reactions and 6 genes.
The model file names no subsystems; reactions are grouped by the subsystem or pathway that their identifiers have in BiGG, VMH, KEGG or MetaCyc, so a group may be only a fragment of its pathway.

- ATP + L-Lysine + UDP-N-acetylmuramoyl-L-alanyl-D-glutamate <-> ADP + Phosphate + H+ + UDP-N-acetylmuramoyl-L-alanyl-D-glutamyl-L-lysine in the cytosol_0. UDP N acetylmuramoyl L alanyl D glutamate L lysine gamma ligase ADP forming (EC 6.3.2.7), encoded by BcWH2_04631.
- H2O + Bactoprenyl diphosphate -> Phosphate + 2 H+ + Undecaprenylphosphate in the cytosol_0. Undecaprenyl-diphosphate phosphohydrolase (EC 3.6.1.27), encoded by BcWH2_00750.
- Undecaprenylphosphate + UDPMurAc(oyl-L-Ala-D-gamma-Glu-L-Lys-D-Ala-D-Ala) <-> UMP + MurAc(oyl-L-Ala-D-gamma-Glu-L-Lys-D-Ala-D-Ala)-diphospho- undecaprenol in the cytosol_0. UDPMurAcoyl L Ala D gamma Glu L Lys D Ala D Ala undecaprenyl phosphate phospho N acetylmuramoyl pentapeptide transferase (EC 2.7.8.13), encoded by BcWH2_00248.
- Undecaprenylphosphate + UDP-N-acetylmuramoyl-L-alanyl-D-glutamyl-6-carboxy-L-lysyl-D-alanyl- D-alanine <-> UMP + Undecaprenyl-diphospho-N-acetylmuramoyl-L-alanyl-D-glutamyl-meso-2-6-diaminopimeloyl-D-alanyl-D-alanine in the cytosol_0. UDP N acetylmuramoyl L alanyl gamma D glutamyl meso 2 6 diaminopimeloyl D alanyl D alanine undecaprenyl phosphate phospho N acetylmuramoyl pentapeptide transferase (EC 2.7.8.13), encoded by BcWH2_00248.
- UDP-N-acetylglucosamine + Undecaprenyl-diphospho-N-acetylmuramoyl-L-alanyl-D-glutamyl-meso-2-6-diaminopimeloyl-D-alanyl-D-alanine <-> UDP + Undecaprenyl-diphospho-N-acetylmuramoyl--N-acetylglucosamine-L-ala-D-glu-meso-2-6-diaminopimeloyl-D-ala-D-ala in the cytosol_0. UDP N acetyl D glucosamine undecaprenyl diphospho N acetylmuramoyl L alanyl gamma D glutamyl meso 2 6 diaminopimeloyl D alanyl D alanine 4 beta N acetylglucosaminlytransferase (EC 2.4.1.227), encoded by BcWH2_00251 or BcWH2_03488.
- UDP-N-acetylglucosamine + MurAc(oyl-L-Ala-D-gamma-Glu-L-Lys-D-Ala-D-Ala)-diphospho- undecaprenol <-> UDP + Undecaprenyl-diphospho-N-acetylmuramoyl-(N-acetylglucosamine)-L-alanyl-gamma-D-glutamyl-L-lysyl-D-alanyl-D-alanine in the cytosol_0. UDP N acetyl D glucosamine N acetyl alpha D muramyloyl L Ala gamma D Glu L Lys D Ala D Ala diphosphoundecaprenol 4 beta N acetylglucosaminlytransferase (EC 2.4.1.227), encoded by BcWH2_00251 or BcWH2_03488.
- ATP + NH3 + Undecaprenyl-diphospho-N-acetylmuramoyl-(N-acetylglucosamine)-L-alanyl-gamma-D-glutamyl-L-lysyl-D-alanyl-D-alanine -> ADP + Phosphate + H+ + Undecaprenyl-diphospho-N-acetylmuramoyl-(N-acetylglucosamine)-L-alanyl-D-isoglutaminyl-L-lysyl-D-alanyl-D-alanine in the cytosol_0. Undecaprenyl diphospho N acetylmuramoyl N acetylglucosamine L alanyl gamma D glutamyl L lysyl D alanyl D alanine ammonia ligase ADP forming (EC 6.3.5.-), encoded by BcWH2_02638.

Genes: BcWH2_00251, BcWH2_03488, BcWH2_00248, BcWH2_04631, BcWH2_02638, BcWH2_00750